sulfolactate degradation III in an organism or community that the file does not name
Subsystem of akk_GCF_018847155.1 (Zhangjyfree/fast-mic-manuscript), a genome-scale metabolic model of an organism or community that the file does not name. It holds 7 reactions and 3 genes.

1. L-Aspartate:2-oxoglutarate aminotransferase (rxn00260_c0), EC 2.6.1.1, 2.6.1.57, 2.6.1.27
   2-Oxoglutarate + L-Aspartate ⇌ Oxaloacetate + L-Glutamate  (cytosol)
   Genes: NZ_CP072024_1_1769 or NZ_CP072024_1_1950 or NZ_CP072024_1_2326

2. L-Phenylalanine:2-oxoglutarate aminotransferase (rxn00493_c0), EC 2.6.1.1, 2.6.1.57, 2.6.1.27
   2-Oxoglutarate + L-Phenylalanine ⇌ L-Glutamate + Phenylpyruvate  (cytosol)
   Genes: NZ_CP072024_1_1769 or NZ_CP072024_1_1950 or NZ_CP072024_1_2326

3. L-Tyrosine:2-oxoglutarate aminotransferase (rxn00527_c0), EC 2.6.1.1, 2.6.1.57, 2.6.1.27
   2-Oxoglutarate + L-Tyrosine ⇌ L-Glutamate + p-hydroxyphenylpyruvate  (cytosol)
   Genes: NZ_CP072024_1_1769 or NZ_CP072024_1_1950 or NZ_CP072024_1_2326

4. L-Cysteine:2-oxoglutarate aminotransferase (rxn00647_c0), EC 2.6.1.1, 2.6.1.57, 2.6.1.27
   2-Oxoglutarate + L-Cysteine ⇌ L-Glutamate + Mercaptopyruvate  (cytosol)
   Genes: NZ_CP072024_1_1769 or NZ_CP072024_1_1950 or NZ_CP072024_1_2326

5. L-Cysteate:2-oxoglutarate aminotransferase (rxn01757_c0), EC 2.6.1.1, 2.6.1.57, 2.6.1.27
   2-Oxoglutarate + L-Cysteate ⇌ L-Glutamate + 3-Sulfopyruvate  (cytosol)
   Genes: NZ_CP072024_1_1769 or NZ_CP072024_1_1950 or NZ_CP072024_1_2326

6. 3-Sulfino-L-alanine:2-oxoglutarate aminotransferase (rxn01906_c0), EC 2.6.1.1, 2.6.1.57, 2.6.1.27
   2-Oxoglutarate + 3-Sulfinoalanine ⇌ L-Glutamate + 3-Sulfinopyruvate  (cytosol)
   Genes: NZ_CP072024_1_1769 or NZ_CP072024_1_1950 or NZ_CP072024_1_2326

7. L-erythro-4-Hydroxyglutamate:2-oxoglutarate aminotransferase (rxn15507_c0), EC 2.6.1.1, 2.6.1.57, 2.6.1.27
   2-Oxoglutarate + (2S,4R)-2-amino-4-hydroxypentanedioate ⇌ L-Glutamate + (2R)-2-hydroxy-4-oxopentanedioate  (cytosol)
   Genes: NZ_CP072024_1_1769 or NZ_CP072024_1_1950 or NZ_CP072024_1_2326